SRR9219824.asm1 (Gibbons-Lab/2021_microbiome_course_data): Starch and sucrose metabolism
Organism: an organism or community that the file does not name
11 reactions and 10 genes.
The model file names no subsystems; reactions are grouped by the subsystem or pathway that their identifiers have in BiGG, VMH, KEGG or MetaCyc, so a group may be only a fragment of its pathway.

- Cellobiose + H2O <-> 2 D-Glucose in the cytosol. Beta-glucosidase (EC 3.2.1.21, 3.2.1.74), encoded by k141_17_34 or k141_17_38.
- H2O + Maltose 6'-phosphate <-> D-Glucose 6-phosphate + D-Glucose in the cytosol. Maltose 6  phosphate glucosidase (EC 3.2.1.122), no gene assigned.
- H2O + Sucrose 6-phosphate -> Beta-D-fructose + D-Glucose 6-phosphate in the cytosol. FFSD_2, encoded by k141_26_190.
- ATP + Maltose <-> ADP + H+ + Alpha-maltose 1-phosphate in the cytosol. RXN-12960, encoded by k141_40_40.
- 2 Alpha-maltose 1-phosphate -> Glycogen 4 units linear glucan + 2 Phosphate in the cytosol. Maltosyltransferase  4 units specific, encoded by k141_32_67.
- Glycogen 4 units linear glucan -> Branching glycogen 4 units in the cytosol. 1 4 alpha glucan branching enzyme  glyg4n   bglyg4n, encoded by k141_20_227.
- Branching glycogen 4 units -> Glycogen 4 units linear glucan in the cytosol. Glycogen debranching enzyme  bglyg4n   glyg4n, encoded by k141_20_245.
- Branching glycogen 4 units + H2O -> Maltotetraose in the cytosol. Isoamylase, encoded by k141_20_245.
- H2O + Maltose -> 2 D-Glucose in the cytosol. Alpha glucosidase (EC 3.2.1.20), encoded by k141_24_5 or k141_40_40.
- Maltose + Phosphate -> H2O + Maltose 6'-phosphate in the cytosol. MNXR86162, encoded by k141_41_66.
- Beta D Glucose 1 phosphate -> D-Glucose 6-phosphate in the cytosol. PGMT_2, encoded by k141_27_114.